Glycine and Serine Metabolism in an organism or community that the file does not name
Subsystem of iECH74115_1262 (pascalaldo/bigg_models_data), a genome-scale metabolic model of an organism or community that the file does not name. It holds 14 reactions and 14 genes.

1. D-serine dehydrogenase
   D-Serine + NADP+ <=> H+ + NADPH + 2-Aminomalonate semialdehyde  (cytosol)
   Genes: ECH74115_2155

2. L-serine dehydrogenase, EC 1.1.1.276
   NADP+ + L-Serine <=> H+ + NADPH + 2-Aminomalonate semialdehyde  (cytosol)
   Genes: ECH74115_2155

3. glycerate kinase, EC 2.7.1.165, 2.7.1.31
   ATP + (R)-Glycerate => ADP + D-Glycerate 2-phosphate + H+  (cytosol)
   Genes: ECH74115_4436

4. N-methyltryptophan oxidase, EC 1.5.3.2
   O2 + N-Methyltryptophan + H2O => Formaldehyde + Hydrogen peroxide + L-Tryptophan  (cytosol)
   Genes: ECH74115_1438

5. phosphoglycerate dehydrogenase, EC 1.1.1.95
   NAD+ + 3-Phospho-D-glycerate => NADH + 3-Phosphohydroxypyruvate + H+  (cytosol)
   Genes: ECH74115_4208

6. phosphoserine transaminase, EC 2.6.1.52
   L-Glutamate + 3-Phosphohydroxypyruvate => 2-Oxoglutarate + O-Phospho-L-serine  (cytosol)
   Genes: ECH74115_1068

7. phosphoserine phosphatase (L-serine), EC 3.1.3.3
   O-Phospho-L-serine + H2O => Phosphate + L-Serine  (cytosol)
   Genes: ECH74115_5902

8. glycine hydroxymethyltransferase, reversible, EC 2.1.2.1
   5,6,7,8-Tetrahydrofolate + L-Serine <=> Glycine + 5,10-Methylenetetrahydrofolate + H2O  (cytosol)
   Genes: ECH74115_3784

9. glycine C-acetyltransferase, EC 2.3.1.29, 2.3.1.37
   Acetyl-CoA + Glycine <=> L-2-Amino-3-oxobutanoate + CoA  (cytosol)
   Genes: ECH74115_4990

10. L-serine deaminase, EC 4.3.1.15, 4.3.1.17, 4.3.1.19
   L-Serine => Pyruvate + Ammonium  (cytosol)
   Genes: ECH74115_4425 or ECH74115_2543 or ECH74115_2543 or ECH74115_5139

11. phospho-L-serine phosphatase (periplasmic), EC 3.1.3.3
   O-Phospho-L-serine + H2O => Phosphate + L-Serine  (periplasm)
   Genes: ECH74115_5558

12. sarcosine oxidase, EC 1.5.3.1
   Sarcosine + O2 + H2O => Formaldehyde + Hydrogen peroxide + Glycine  (cytosol)
   Genes: ECH74115_1438

13. D-serine deaminase, EC 4.3.1.18
   D-Serine => Ammonium + Pyruvate  (cytosol)
   Genes: ECH74115_3597

14. L-threonine dehydrogenase, EC 1.1.1.103
   NAD+ + L-Threonine => NADH + H+ + L-2-Amino-3-oxobutanoate  (cytosol)
   Genes: ECH74115_4989